Model Exported from COBRA Toolbox (hongzhonglu/yeast_GEM_multi_omics_analysis): genome-scale metabolic model of Saccharomyces cerevisiae S288C
File BY4741_Stressed_1784042160_C50_BY10.xml in the GitHub repository hongzhonglu/yeast_GEM_multi_omics_analysis.

The model has 2751 reactions, 2282 metabolites and 765 genes. Metabolites by compartment: cytoplasm 2282.

Subsystems (reactions, genes):
- Exchange reaction: 273, 0
- Glycerolipid metabolism: 242, 24
- Transport [c, e]: 192, 85
- SLIME reaction: 188, 0
- Inositol phosphate metabolism: 117, 12
- Glycerophospholipid metabolism: 115, 24
- Transport [c, m]: 105, 23
- Sphingoglycolipid metabolism: 92, 6
- Transport [erm, lp]: 78, 0
- Transport [c, erm]: 72, 3
- Sphingolipid metabolism: 69, 4
- Purine metabolism: 63, 40
- Transport [c, n]: 49, 0
- Pyrimidine metabolism: 46, 22
- Transport [c, v]: 44, 15
- Transport [ce, erm]: 44, 0
- Transport [er, g]: 40, 0
- Transport [erm, vm]: 40, 0
- Transport [c, lp]: 34, 0
- Terpenoid backbone biosynthesis: 31, 13
- Transport [erm, mm]: 30, 0
- Transport [c, ce]: 29, 2
- Transport [c, p]: 28, 1
- Transport [c, er]: 27, 3
- tRNA metabolism: 26, 28
- Glycine, serine and threonine metabolism: 24, 20
- Transport [erm, gm]: 24, 0
- Fatty acid ester pathway: 23, 23
- Fatty acid biosynthesis: 22, 11
- Arginine and proline metabolism: 22, 15
- Glycolysis / gluconeogenesis: 22, 38
- Valine, leucine and isoleucine metabolism: 21, 11
- Phenylalanine, tyrosine and tryptophan biosynthesis: 21, 14
- Cysteine and methionine metabolism: 19, 21
- Steroid biosynthesis: 19, 15
- Citrate cycle (TCA cycle): 17, 23
- Alanine, aspartate and glutamate metabolism: 15, 17
- Tryptophan metabolism: 14, 12
- Fatty acid degradation: 14, 4
- Nicotinate and nicotinamide metabolism: 14, 16
- Transport [c, vm]: 14, 1
- Transport [c, mm]: 14, 0
- Complex alcohol metabolism: 13, 12
- Pentose phosphate pathway: 13, 19
- Transport [c, g]: 13, 1
- Pyruvate metabolism: 12, 19
- Sulfur metabolism: 12, 11
- Porphyrin and chlorophyll metabolism: 12, 21
- Oxidative phosphorylation: 12, 55
- Thiamine metabolism: 12, 8
- Histidine metabolism: 11, 8
- Dipeptidases: 11, 1
- Starch and sucrose metabolism: 10, 27
- Riboflavin metabolism: 10, 8
- Arginine biosynthesis: 10, 8
- Alternate carbon metabolism: 10, 3
- Glutathione metabolism: 10, 17
- Pantothenate and coa biosynthesis: 9, 10
- Folate biosynthesis: 9, 7
- Tyrosine metabolism: 9, 5
- Growth: 9, 0
- Lysine metabolism: 8, 13
- Fructose and mannose metabolism: 8, 9
- N-glycan biosynthesis: 8, 18
- Transport [erm, n]: 8, 0
- Transport [vm, gm]: 8, 0
- Transport [vm, ce]: 8, 0
- Glyoxylate and dicarboxylate metabolism: 7, 3
- Biosynthesis of unsaturated fatty acids: 7, 3
- Vitamin b6 metabolism: 7, 2
- Butanoate metabolism: 6, 5
- Transport [c, gm]: 6, 0
- Pentose and glucuronate interconversions: 5, 1
- Galactose metabolism: 5, 2
- Transport [erm, er]: 5, 1
- Transport [p, m]: 5, 0
- Ubiquinone and other terpenoid-quinone biosynthesis: 4, 2
- One carbon pool by folate: 4, 3
- Phenylalanine metabolism: 4, 7
- Beta-alanine metabolism: 4, 3
- Amino sugar and nucleotide sugar metabolism: 4, 4
- Nitrogen metabolism: 4, 1
- Transport [m, mm]: 4, 2
- Cellular response to anaerobic conditions: 3, 2
- Glycosylphosphatidylinositol (gpi)-anchor biosynthesis: 3, 4
- C5-branched dibasic acid metabolism: 3, 2
- Superoxide metabolism: 2, 2
- Lipoic acid metabolism: 2, 1
- Ascorbate and aldarate metabolism: 2, 1
- Taurine and hypotaurine metabolism: 2, 0
- Biotin metabolism: 1, 0
- Propanoate metabolism: 1, 0
- Transport [m, v]: 1, 2
- DNA repair: 1, 1
- Insect hormone biosynthesis: 1, 1

Biomass reaction biomass pseudoreaction: 55.3 ATP + 55.3 H2O + lipid + protein + carbohydrate + RNA + DNA + cofactor + ion => 55.3 ADP + biomass + 55.3 H+ + 55.3 phosphate